One subsystem of Model Exported from COBRA Toolbox (hongzhonglu/yeast_GEM_multi_omics_analysis), a genome-scale metabolic model of Saccharomyces cerevisiae S288C: 13 reactions and 22 genes.

reaction | equation | compartment | EC | gene rule | PMID
fumarase, cytoplasmic | fumarate + H2O <-> (S)-malate | cytoplasm | - | FUM1 | -
malate dehydrogenase, cytoplasmic | (S)-malate + NAD <-> H+ + NADH + oxaloacetate | cytoplasm | - | MDH2 | -
isocitrate dehydrogenase (NAD+) | isocitrate + NAD -> 2-oxoglutarate + CO2 + NADH | cytoplasm | - | IDH1 and IDH2 | -
oxoglutarate dehydrogenase (lipoamide) | 2-oxoglutarate + H+ + lipoamide -> CO2 + S(8)-succinyldihydrolipoamide | cytoplasm | - | (KGD2 and LPD1 and KGD1 and KGD4) or (KGD2 and LPD1 and KGD1) | -
oxoglutarate dehydrogenase (dihydrolipoamide S-succinyltransferase) | CoA + S(8)-succinyldihydrolipoamide -> dihydrolipoamide + succinyl-CoA | cytoplasm | - | (KGD2 and LPD1 and KGD1 and KGD4) or (KGD2 and LPD1 and KGD1) | -
succinate-CoA ligase (ADP-forming) | ADP + phosphate + succinyl-CoA -> ATP + CoA + succinate | cytoplasm | - | LSC2 and LSC1 | -
fumarate reductase | FADH2 + fumarate <-> FAD + H+ + succinate | cytoplasm | - | FRD1 | -
succinate dehydrogenase (ubiquinone-6) | succinate + ubiquinone-6 <-> fumarate + ubiquinol-6 | cytoplasm | - | (SDH4 and SDH9 and SDH3 and SDH2) or (SDH4 and SDH3 and SDH1 and SDH2) or (SHH4 and SDH9 and SDH3 and SDH2) | -
fumarase | fumarate + H2O <-> (S)-malate | cytoplasm | - | FUM1 | -
malate dehydrogenase | (S)-malate + NAD <-> H+ + NADH + oxaloacetate | cytoplasm | - | MDH1 | -
citrate synthase | acetyl-CoA + H2O + oxaloacetate -> citrate + CoA + H+ | cytoplasm | - | CIT1 or CIT3 | -
malate dehydrogenase, peroxisomal | (S)-malate + NAD <-> H+ + NADH + oxaloacetate | cytoplasm | - | MDH3 | -
isocitrate dehydrogenase | isocitrate + NADP(+) -> 2-oxoglutarate + CO2 + NADPH | cytoplasm | - | IDP1 | -

Subsystem: Citrate cycle (TCA cycle)